One subsystem of C_scindens_ATCC35704 (cumbof/muODE), a genome-scale metabolic model of an organism or community that the file does not name: 17 reactions and 1 gene.

reaction | equation | compartment | EC | gene rule | PMID
NAD+ phosphohydrolase | H2O + NAD -> 2 H+ + AMP + Nicotinamide ribonucleotide | cytosol | 3.6.1.23, 3.6.1.9 | CP036170_1_3027 | -
FAD nucleotidohydrolase | H2O + FAD -> 2 H+ + AMP + FMN | cytosol | 3.6.1.23, 3.6.1.9 | CP036170_1_3027 | -
UDP-glucose glucophosphohydrolase | H2O + UDP-glucose -> 2 H+ + UMP + Glucose-1-phosphate | cytosol | 3.6.1.23, 3.6.1.9 | CP036170_1_3027 | -
GTP diphosphohydrolase (diphosphate-forming) | H2O + GTP -> PPi + 2 H+ + GMP | cytosol | 3.6.1.23, 3.6.1.9 | CP036170_1_3027 | -
3'-phosphoadenylyl-sulfate sulfohydrolase | H2O + 3-phosphoadenylylsulfate -> 2 H+ + Adenosine 3-5-bisphosphate + Sulfate | cytosol | 3.6.1.23, 3.6.1.9 | CP036170_1_3027 | -
Uridine triphosphate pyrophosphohydrolase | H2O + UTP -> PPi + 2 H+ + UMP | cytosol | 3.6.1.23, 3.6.1.9 | CP036170_1_3027 | -
Inosine 5'-triphosphate pyrophosphohydrolase | H2O + ITP -> PPi + 2 H+ + IMP | cytosol | 3.6.1.23, 3.6.1.9 | CP036170_1_3027 | -
dCDP nucleotidohydrolase | H2O + dCDP -> Phosphate + 2 H+ + dCMP | cytosol | 3.6.1.9, 3.6.1.12, 3.6.1.65 | CP036170_1_3027 | -
dCTP nucleotidohydrolase | H2O + dCTP -> PPi + 2 H+ + dCMP | cytosol | 3.6.1.9, 3.6.1.12, 3.6.1.65 | CP036170_1_3027 | -
2'-Deoxyguanosine 5'-triphosphate diphosphohydrolase | H2O + dGTP -> PPi + 2 H+ + dGMP | cytosol | 3.6.1.23, 3.6.1.9 | CP036170_1_3027 | -
dUTP nucleotidohydrolase | H2O + dUTP -> PPi + 2 H+ + dUMP | cytosol | 3.6.1.23, 3.6.1.9 | CP036170_1_3027 | -
XTP pyrophosphohydrolase | H2O + XTP -> PPi + 2 H+ + XMP | cytosol | 3.6.1.23, 3.6.1.9 | CP036170_1_3027 | -
Deamino-NAD+ nucleotidohydrolase | H2O + Deamido-NAD -> 2 H+ + AMP + Nicotinate ribonucleotide | cytosol | 3.6.1.23, 3.6.1.9 | CP036170_1_3027 | -
Dephospho-CoA nucleotidohydrolase | H2O + Dephospho-CoA -> 2 H+ + AMP + Phosphopantetheine | cytosol | 3.6.1.23, 3.6.1.9 | CP036170_1_3027 | -
2'-Deoxyinosine-5'-triphosphate pyrophosphohydrolase | H2O + dITP -> PPi + 2 H+ + dIMP | cytosol | 3.6.1.23, 3.6.1.9 | CP036170_1_3027 | -
Dinucleotide nucleotidohydrolase | H2O + Dinucleotide -> 2 Mononucleotide | cytosol | 3.6.1.23, 3.6.1.9 | CP036170_1_3027 | -
inosine triphosphate pyrophosphatase | H2O + 6-Thioinosine-5'-triphosphate -> PPi + H+ + 6-Thioinosine 5'-monophosphate | cytosol | 3.6.1.23, 3.6.1.9 | CP036170_1_3027 | -

Subsystem: pyrimidine deoxyribonucleotides dephosphorylation